# Pantothenate and CoA biosynthesis - Escherichia coli O152:H28 SE11 (commensal)
KEGG pathway ecy00770
Organism: Escherichia coli O152:H28 SE11 (commensal) (Prokaryotes > Bacteria > Enterobacteria > Escherichia)
Derived from the reference map by orthology, which does not show that the pathway is active here.
Class: Metabolism > Metabolism of cofactors and vitamins

[Pantothenate biosynthesis, valine/L-aspartate => pantothenate (module M00119, complete in this genome)]
1) L-Valine <=> 3-Methyl-2-oxobutanoic acid. L-Valine + 2-Oxoglutarate <=> 3-Methyl-2-oxobutanoic acid + L-Glutamate (R01214, EC 2.6.1.42). Catalysed by branched-chain amino acid aminotransferase: ECSE_4053.
2) 3-Methyl-2-oxobutanoic acid => 2-Dehydropantoate. 5,10-Methylenetetrahydrofolate + 3-Methyl-2-oxobutanoic acid + H2O <=> Tetrahydrofolate + 2-Dehydropantoate (R01226, EC 2.1.2.11). Catalysed by 3-methyl-2-oxobutanoate hydroxymethyltransferase: ECSE_0134.
3) 2-Dehydropantoate <=> (R)-Pantoate. (R)-Pantoate + NADP+ <=> 2-Dehydropantoate + NADPH + H+ (R02472, EC 1.1.1.169). Catalysed by 2-dehydropantoate 2-reductase: ECSE_0447.
4) New starting compound: L-Aspartate => beta-Alanine. L-Aspartate <=> beta-Alanine + CO2 (R00489, EC 4.1.1.11). Catalysed by aspartate 1-decarboxylase: ECSE_0131.
5) (R)-Pantoate + beta-Alanine => Pantothenate. ATP + (R)-Pantoate + beta-Alanine <=> AMP + Diphosphate + Pantothenate (R02473, EC 6.3.2.1). Catalysed by pantoate--beta-alanine ligase: ECSE_0133.

[Coenzyme A biosynthesis, pantothenate => CoA (module M00120, complete in this genome)]
1) Pantothenate => D-4'-Phosphopantothenate. ATP + Pantothenate <=> ADP + D-4'-Phosphopantothenate (R03018, EC 2.7.1.33). Catalysed by type I pantothenate kinase: ECSE_4265.
2) D-4'-Phosphopantothenate => (R)-4'-Phosphopantothenoyl-L-cysteine. CTP + D-4'-Phosphopantothenate + L-Cysteine <=> CMP + Diphosphate + (R)-4'-Phosphopantothenoyl-L-cysteine (R04231, EC 6.3.2.5). Catalysed by phosphopantothenoylcysteine decarboxylase / phosphopantothenate---cysteine ligase: ECSE_3919.
3) (R)-4'-Phosphopantothenoyl-L-cysteine => Pantetheine 4'-phosphate. (R)-4'-Phosphopantothenoyl-L-cysteine <=> Pantetheine 4'-phosphate + CO2 (R03269, EC 4.1.1.36). Catalysed by phosphopantothenoylcysteine decarboxylase / phosphopantothenate---cysteine ligase: ECSE_3919.
4) Pantetheine 4'-phosphate <=> Dephospho-CoA. ATP + Pantetheine 4'-phosphate <=> Diphosphate + Dephospho-CoA (R03035, EC 2.7.7.3). Catalysed by pantetheine-phosphate adenylyltransferase: ECSE_3914.
5) Dephospho-CoA => CoA. ATP + Dephospho-CoA <=> ADP + CoA (R00130, EC 2.7.1.24). Catalysed by dephospho-CoA kinase: ECSE_0104.

[Further reactions]
Pantetheine 4'-phosphate <=> Dephospho-CoA. Dephospho-CoA + H2O <=> Pantetheine 4'-phosphate + AMP (R03036, EC 3.6.1.9). Catalysed by nucleoside triphosphate diphosphatase: ECSE_3039.
CoA + Apo-[acyl-carrier protein] => Acyl-carrier protein + Adenosine 3',5'-bisphosphate. CoA + Apo-[acyl-carrier protein] <=> Adenosine 3',5'-bisphosphate + Acyl-carrier protein (R01625, EC 2.7.8.7, 2.7.8.-). Catalysed by holo-[acyl-carrier protein] synthase: ECSE_2851; 4'-phosphopantetheinyl transferase: ECSE_3743.
Acyl-carrier protein => Pantetheine 4'-phosphate + Apo-[acyl-carrier protein]. Acyl-carrier protein + H2O <=> Pantetheine 4'-phosphate + Apo-[acyl-carrier protein] (R01623, EC 3.1.4.14). Catalysed by acyl carrier protein phosphodiesterase: ECSE_0425.
Pyruvate => (S)-2-Acetolactate. (S)-2-Acetolactate + CO2 <=> 2 Pyruvate (R00226, EC 2.2.1.6). Catalysed by acetolactate synthase I/II/III large subunit: ECSE_0079, ECSE_3955, ECSE_4051; acetolactate synthase I/III small subunit: ECSE_0080, ECSE_3954; acetolactate synthase II small subunit: ECSE_4052.
(S)-2-Acetolactate => (R)-2,3-Dihydroxy-3-methylbutanoate. (R)-2,3-Dihydroxy-3-methylbutanoate + NADP+ <=> (S)-2-Acetolactate + NADPH + H+ (R04439, EC 1.1.1.86). Catalysed by ketol-acid reductoisomerase: ECSE_4057.
(R)-2,3-Dihydroxy-3-methylbutanoate => 3-Methyl-2-oxobutanoic acid. (R)-2,3-Dihydroxy-3-methylbutanoate <=> 3-Methyl-2-oxobutanoic acid + H2O (R04441, EC 4.2.1.9). Catalysed by dihydroxy-acid dehydratase: ECSE_4054.
5,6-Dihydrouracil <=> Uracil. 5,6-Dihydrouracil + NAD+ <=> Uracil + NADH + H+ (R00977, EC 1.3.1.1). Catalysed by dihydropyrimidine dehydrogenase (NAD+) subunit PreT: ECSE_2413; dihydropyrimidine dehydrogenase (NAD+) subunit PreA: ECSE_2414.
5,6-Dihydrouracil => 3-Ureidopropionate. 5,6-Dihydrouracil + H2O <=> 3-Ureidopropionate (R02269, EC 3.5.2.2). Catalysed by dihydropyrimidinase: ECSE_3137.
Pantetheine => Pantetheine 4'-phosphate. ATP + Pantetheine <=> ADP + Pantetheine 4'-phosphate (R02971, EC 2.7.1.33). Catalysed by type I pantothenate kinase: ECSE_4265.
N-((R)-Pantothenoyl)-L-cysteine => (R)-4'-Phosphopantothenoyl-L-cysteine. ATP + N-((R)-Pantothenoyl)-L-cysteine <=> ADP + (R)-4'-Phosphopantothenoyl-L-cysteine (R04391, EC 2.7.1.33). Catalysed by type I pantothenate kinase: ECSE_4265.

[Compounds on the reference map, across all species]
CoA; Pyruvate; L-Aspartate; Adenosine 3',5'-bisphosphate; L-Cysteine; beta-Alanine; Uracil; 3-Methyl-2-oxobutanoic acid; L-Valine; Acyl-carrier protein; 5,6-Dihydrouracil; (R)-Pantoate; Spermine; Pantetheine; Pantothenate; Dephospho-CoA; 2-Dehydropantoate; (R)-4-Dehydropantoate; (R)-3,3-Dimethylmalate; Pantetheine 4'-phosphate; 3-Ureidopropionate; D-4'-Phosphopantothenate; Apo-[acyl-carrier protein]; N-((R)-Pantothenoyl)-L-cysteine; (R)-2,3-Dihydroxy-3-methylbutanoate; (R)-4'-Phosphopantothenoyl-L-cysteine; 3-Aminopropanal; Pantothenol; (S)-2-Acetolactate; (R)-4-Phosphopantoate

[Modules complete in this genome]
Valine/isoleucine biosynthesis, pyruvate => valine / 2-oxobutanoate => isoleucine (M00019)
Pantothenate biosynthesis, valine/L-aspartate => pantothenate (M00119)
Coenzyme A biosynthesis, pantothenate => CoA (M00120)

[Related pathways]
Glycolysis / Gluconeogenesis; Pyrimidine metabolism; Alanine, aspartate and glutamate metabolism; Cysteine and methionine metabolism; Arginine and proline metabolism; beta-Alanine metabolism; Propanoate metabolism
